Model Exported from COBRA Toolbox (emilpaulitz/PCM): Nucleotide metabolism
Organism: Arabidopsis thaliana
40 reactions and 41 genes.

1. N6-(1,2-dicarboxyethyl)AMP AMP-lyase (fumarate-forming), EC 4.3.2.2
   adenylo-succinate -> Adenosine 5-monophosphate + Fumarate  (chloroplast)

2. ATP:AMP phosphotransferase, EC 2.7.4.3
   Adenosine 5-triphosphate + Adenosine 5-monophosphate <-> 2 Adenosine 5-diphosphate  (chloroplast)

3. ATP:UMP phosphotransferase, EC 2.7.4.14, 2.7.4.22
   Adenosine 5-triphosphate + Uridine 5-phosphate <-> Adenosine 5-diphosphate + Uridine diphosphate  (chloroplast)
   Genes: AT3G18680

4. ATP:dTDP phosphotransferase, EC 2.7.4.6
   Adenosine 5-triphosphate + H+, proton + dTDP <-> Adenosine 5-diphosphate + dTTP  (chloroplast)
   Genes: NDPK3 or NDPK2 or AT4G23900

5. ATP:dCDP phosphotransferase, EC 2.7.4.6
   Adenosine 5-triphosphate + H+, proton + dCDP <-> Adenosine 5-diphosphate + dCTP  (chloroplast)
   Genes: NDPK3 or NDPK2 or AT4G23900

6. ATP:dUDP phosphotransferase, EC 2.7.4.6
   Adenosine 5-triphosphate + dUDP <-> Adenosine 5-diphosphate + dUTP  (chloroplast)
   Genes: NDPK3 or NDPK2 or AT4G23900

7. ATP:GMP phosphotransferase, EC 2.7.4.8
   Adenosine 5-triphosphate + GMP <-> Adenosine 5-diphosphate + Guanosine diphosphate + 2 H+, proton  (chloroplast)
   Genes: AT3G06200
   Note: Imported from aragem model, gpr from Uniprot

8. ATP:CMP phosphotransferase, EC 2.7.4.14, 2.7.4.25
   Adenosine 5-triphosphate + Cytidine 5-monophosphate <-> Adenosine 5-diphosphate + CDP  (chloroplast)
   Genes: A0A699GDF5
   Note: Imported from aragem model, gpr from Uniprot

9. 2'-deoxyadenosine 5'-diphosphate:oxidized-thioredoxin 2'-oxidoreductase, EC 1.17.4.1
   Adenosine 5-diphosphate + Thioredoxin -> H2O, water + dADP + Thioredoxin disulfide  (chloroplast)
   Note: Evidence and GPR from Uniprot or BRENDA

10. ATP pyrophosphohydrolase, EC 3.1.4.1, 3.6.1.8, 3.6.1.9
   H2O, water + Adenosine 5-triphosphate -> Diphosphate, Pyrophosphate + Adenosine 5-monophosphate + H+, proton  (chloroplast)

11. AMP:diphosphate phospho-D-ribosyltransferase, EC 2.4.2.7
   Diphosphate, Pyrophosphate + Adenosine 5-monophosphate <-> 5-Phosphoribosyl 1-pyrophosphate + Adenine  (chloroplast)
   Genes: APT1

12. UMP:diphosphate phospho-alpha-D-ribosyltransferase, EC 2.4.2.9
   Diphosphate, Pyrophosphate + Uridine 5-phosphate <-> Uracil + 5-Phosphoribosyl 1-pyrophosphate  (chloroplast)
   Genes: UPP

13. adenosine 5'-monophosphate phosphohydrolase, EC 3.1.3.5
   H2O, water + Adenosine 5-monophosphate -> Orthophosphate + Adenosine  (chloroplast)
   Genes: GRMZM2G044819_T01.CDS or GRMZM2G044819_T02.CDS or GRMZM2G044819_T03.CDS
   Note: Evidence and GPR from Uniprot or BRENDA

14. ATP:adenosine 5'-phosphotransferase, EC 2.7.1.20
   Adenosine 5-triphosphate + Adenosine -> Adenosine 5-diphosphate + Adenosine 5-monophosphate + H+, proton  (chloroplast)
   Genes: GRMZM2G144245_T01.CDS or GRMZM2G051842_T01.CDS or GRMZM2G171400_T01.CDS or GRMZM2G473104_T01.CDS or GRMZM2G072091_T01.CDS or GRMZM2G121128_T01.CDS or GRMZM2G051842_T02.CDS
   Note: Evidence and GPR from Uniprot or BRENDA

15. AMP aminohydrolase, EC 3.5.4.17, 3.5.4.6
   H2O, water + Adenosine 5-monophosphate + H+, proton -> Ammonia + Inosine 5-Monophosphate  (chloroplast)
   Genes: Potri.006G102000 or Potri.016G119300 or Potri.010G034800
   Note: Evidence and GPR from Uniprot or BRENDA

16. IMP:NAD+ oxidoreductase, EC 1.1.1.205
   H2O, water + Nicotinamide adenine dinucleotide + H+, proton + Inosine 5-Monophosphate <-> Nicotinamide adenine dinucleotide - reduced + Xanthosine 5'-phosphate  (chloroplast)
   Genes: GRMZM2G035042_T01.CDS
   Note: Evidence and GPR from Uniprot or BRENDA

17. xanthosine-5'-phosphate:L-glutamine amido-ligase (AMP-forming), EC 6.3.5.2
   H2O, water + Adenosine 5-triphosphate + Glutamine + Xanthosine 5'-phosphate -> Diphosphate, Pyrophosphate + Adenosine 5-monophosphate + Glutamate + 2 H+, proton + GMP  (chloroplast)
   Genes: GRMZM2G029573_T02.CDS or GRMZM2G029573_T03.CDS or GRMZM2G029573_T04.CDS or GRMZM2G147450_T03.CDS or GRMZM2G147450_T01.CDS or GRMZM2G147450_T02.CDS or GRMZM2G029573_T01.CDS
   Note: Evidence and GPR from Uniprot or BRENDA

18. ATP:dGDP phosphotransferase, EC 2.7.4.6
   Adenosine 5-triphosphate + H+, proton + dGDP -> Adenosine 5-diphosphate + dGTP  (chloroplast)
   Genes: NDPK3 or NDPK2 or AT4G23900

19. ATP:dTMP phosphotransferase, EC 2.7.4.12, 2.7.4.9
   Adenosine 5-triphosphate + H+, proton + dTMP -> Adenosine 5-diphosphate + dTDP  (chloroplast)
   Note: Imported from aragem model, gpr from Uniprot

20. ATP:deoxyuridine 5'-phosphotransferase, EC 2.7.1.145, 2.7.1.21
   Adenosine 5-triphosphate + H+, proton + Deoxyuridine -> Adenosine 5-diphosphate + dUMP  (chloroplast)
   Note: Imported from aragem model, gpr from Uniprot

21. 5,10-methylenetetrahydrofolate,NADPH:dUMP C-methyltransferase, EC 2.1.1.148
   Nicotinamide adenine dinucleotide phosphate - reduced + H+, proton + 5,10-Methylenetetrahydrofolate + dUMP -> Nicotinamide adenine dinucleotide phosphate + 5,6,7,8-Tetrahydrofolate + dTMP  (chloroplast)
   Genes: GRMZM2G003109_T01.CDS or GRMZM2G161337_T02.CDS or GRMZM2G161337_T01.CDS or GRMZM2G161337_T03.CDS or AC206201.3_FGT004.CDS
   Note: Evidence and GPR from Uniprot or BRENDA

22. 2'-deoxyguanosine 5'-diphosphate:oxidized-thioredoxin 2'-oxidoreductase, EC 1.17.4.1
   Guanosine diphosphate + 3 H+, proton + Thioredoxin -> H2O, water + dGDP + Thioredoxin disulfide  (chloroplast)
   Note: Evidence and GPR from Uniprot or BRENDA

23. GTP phosphohydrolase, EC 3.6.1.5, 3.6.5.1, 3.6.5.2, 3.6.5.3
   H2O, water + Guanosine triphosphate -> Orthophosphate + Guanosine diphosphate + H+, proton  (chloroplast)
   Genes: OtCpg00250
   Note: Imported from aragem model, gpr from Uniprot

24. 2'-deoxycytidine diphosphate:oxidized-thioredoxin 2'-oxidoreductase, EC 1.17.4.1
   3 H+, proton + CDP + Thioredoxin -> H2O, water + dCDP + Thioredoxin disulfide  (chloroplast)
   Note: Evidence and GPR from Uniprot or BRENDA

25. cytidine-5'-monophosphate phosphohydrolase, EC 3.1.3.5, 3.1.3.91
   H2O, water + Cytidine 5-monophosphate -> Orthophosphate + Cytidine  (chloroplast)
   Genes: GRMZM2G044819_T01.CDS or GRMZM2G044819_T02.CDS or GRMZM2G044819_T03.CDS
   Note: Evidence and GPR from Uniprot or BRENDA

26. ATP:cytidine 5'-phosphotransferase, EC 2.7.1.213, 2.7.1.48
   Adenosine 5-triphosphate + Cytidine -> Adenosine 5-diphosphate + Cytidine 5-monophosphate + H+, proton  (chloroplast)
   Genes: UKL2 or UK/UPRT1
   Note: Imported from aragem model, gpr from Uniprot

27. dUTP nucleotidohydrolase, EC 3.6.1.23
   H2O, water + H+, proton + dUTP -> Diphosphate, Pyrophosphate + dUMP  (chloroplast)
   Genes: unknown gene
   Note: Evidence and GPR from Uniprot or BRENDA

28. cytidine aminohydrolase, EC 3.5.4.5
   H2O, water + H+, proton + Cytidine -> Ammonia + Uridine  (chloroplast)
   Genes: Potri.006G150600 or Potri.018G066400
   Note: Evidence and GPR from Uniprot or BRENDA

29. ATP:uridine 5'-phosphotransferase, EC 2.7.1.213, 2.7.1.48
   Adenosine 5-triphosphate + Uridine -> Adenosine 5-diphosphate + H+, proton + Uridine 5-phosphate  (chloroplast)
   Genes: UKL2 or UK/UPRT1
   Note: Imported from aragem model, gpr from Uniprot

30. UTP:formate 2'-oxidoreductase, EC 1.1.98.6
   Formate + Uridine triphosphate + H+, proton -> H2O, water + CO2, carbon dioxide + dUTP  (chloroplast)
   Note: Evidence and GPR from Uniprot or BRENDA

31. uridine 5'-monophosphate phosphohydrolase, EC 3.1.3.5
   H2O, water + Uridine 5-phosphate -> Orthophosphate + Uridine  (chloroplast)
   Genes: GRMZM2G044819_T01.CDS or GRMZM2G044819_T02.CDS or GRMZM2G044819_T03.CDS
   Note: Evidence and GPR from Uniprot or BRENDA

32. GTP:uridine 5'-phosphotransferase, EC 2.7.1.48
   Guanosine triphosphate + Uridine -> Guanosine diphosphate + H+, proton + Uridine 5-phosphate  (chloroplast)
   Genes: UKL2 or UK/UPRT1
   Note: Imported from aragem model, gpr from Uniprot

33. ATP:guanosine 5'-phosphotransferase, EC 2.7.1.73
   Adenosine 5-triphosphate + H+, proton + Guanosine -> Adenosine 5-diphosphate + GMP  (chloroplast)
   Note: Evidence and GPR from Uniprot or BRENDA

34. guanosine 5'-monophosphate phosphohydrolase, EC 3.1.3.5
   H2O, water + GMP -> Orthophosphate + 2 H+, proton + Guanosine  (chloroplast)
   Genes: GRMZM2G044819_T01.CDS or GRMZM2G044819_T02.CDS or GRMZM2G044819_T03.CDS
   Note: Evidence and GPR from Uniprot or BRENDA

35. deoxycytidine aminohydrolase, EC 3.5.4.5
   H2O, water + H+, proton + Deoxycytidine -> Ammonia + Deoxyuridine  (chloroplast)
   Genes: Potri.006G150600 or Potri.018G066400
   Note: Evidence and GPR from Uniprot or BRENDA

36. dCMP aminohydrolase, EC 3.5.4.12
   H2O, water + H+, proton + dCMP -> Ammonia + dUMP  (chloroplast)
   Genes: Potri.012G097800 or Potri.015G096400
   Note: Evidence and GPR from Uniprot or BRENDA

37. dCTP aminohydrolase, EC 3.5.4.13
   H2O, water + dCTP -> Ammonia + 3 H+, proton + dUTP  (chloroplast)
   Note: Evidence and GPR from Uniprot or BRENDA

38. GTP:cytidine 5'-phosphotransferase, EC 2.7.1.48
   Guanosine triphosphate + Cytidine -> Guanosine diphosphate + Cytidine 5-monophosphate + H+, proton  (chloroplast)
   Genes: UKL2 or UK/UPRT1
   Note: Imported from aragem model, gpr from Uniprot

39. xanthosine-5'-phosphate:ammonia ligase (AMP-forming), EC 6.3.5.2
   Adenosine 5-triphosphate + Ammonia + Xanthosine 5'-phosphate -> Diphosphate, Pyrophosphate + Adenosine 5-monophosphate + 2 H+, proton + GMP  (chloroplast)
   Note: Evidence and GPR from Uniprot or BRENDA

40. 2'-deoxyuridine 5'-diphosphate:oxidized-thioredoxin 2'-oxidoreductase, EC 1.17.4.1
   Uridine diphosphate + Thioredoxin -> H2O, water + dUDP + Thioredoxin disulfide  (chloroplast)
   Note: Evidence and GPR from Uniprot or BRENDA